D-Glutamine and D-glutamate metabolism in Neisseria gonorrhoeae
Subsystem of 485.9947 (emmamglass/Bacterial_Pathogens_GENRE_Database), a genome-scale metabolic model of Neisseria gonorrhoeae. It holds 3 reactions and 4 genes.
The model file names no subsystems; reactions are grouped by the subsystem or pathway that their identifiers have in BiGG, VMH, KEGG or MetaCyc, so a group may be only a fragment of its pathway.
The model names genes by KEGG entries, such as ngk:NGK_1821. These are probably homologs, not this organism's own genes.

reaction | equation | compartment | EC | gene rule | PMID
UDP-N-acetylmuramate:L-alanine ligase (ADP-forming) | UDP-MurNAc + ATP + L-Alanine → UDP-N-acetylmuramoyl-L-alanine + ADP + Phosphate + H+ | cytosol | 6.3.2.8 | ngk:NGK_1821 or sti:Sthe_1991 | -
UDP-N-acetylmuramoyl-L-alanine:D-glutamate ligase(ADP-forming) | UDP-N-acetylmuramoyl-L-alanine + ATP + D-Glutamate → UDP-N-acetylmuramoyl-L-alanyl-D-glutamate + ADP + Phosphate + H+ | cytosol | 6.3.2.9 | ngo:NGO1535 | -
Glutamate Racemase | L-Glutamate ⇌ D-Glutamate | cytosol | 5.1.1.3 | ngo:NGO1500 | -

Genes: ngk:NGK_1821, sti:Sthe_1991, ngo:NGO1535, ngo:NGO1500